# Cardiolipin Biosynthesis CL(i-14:0/17:0/i-21:0/25:0) (SMP0317630)

Organism: Mus musculus
Category: Metabolite Pathway / Metabolic

## Description
Cardiolipin (CL) is an important component of the inner mitochondrial membrane where it constitutes about 20% of the total lipid composition. It is essential for the optimal function of numerous enzymes that are involved in mitochondrial energy metabolism (Wikipedia). Cardiolipin biosynthesis occurs mainly in the mitochondria, but there also exists an alternative synthesis route for CDP-diacylglycerol that takes place in the endoplasmic reticulum. This second route may supplement this pathway. All membrane-localized enzymes are coloured dark green in the image. First, dihydroxyacetone phosphate (or glycerone phosphate) from glycolysis is used by the cytosolic enzyme glycerol-3-phosphate dehydrogenase [NAD(+)] to synthesize sn-glycerol 3-phosphate. Second, the mitochondrial outer membrane enzyme glycerol-3-phosphate acyltransferase esterifies an acyl-group to the sn-1 position of sn-glycerol 3-phosphate to form 1-acyl-sn-glycerol 3-phosphate (lysophosphatidic acid or LPA). Third, the enzyme 1-acyl-sn-glycerol-3-phosphate acyltransferase converts LPA into phosphatidic acid (PA or 1,2-diacyl-sn-glycerol 3-phosphate) by esterifying an acyl-group to the sn-2 position of the glycerol backbone. PA is then transferred to the inner mitochondrial membrane to continue cardiolipin synthesis. Fourth, magnesium-dependent phosphatidate cytidylyltransferase catalyzes the conversion of PA into CDP-diacylglycerol. Fifth, CDP-diacylglycerol--glycerol-3-phosphate 3-phosphatidyltransferase synthesizes phosphatidylglycerophosphate (PGP). Sixth, phosphatidylglycerophosphatase and protein-tyrosine phosphatase dephosphorylates PGP to form phosphatidylglycerol (PG). Last, cardiolipin synthase catalyzes the synthesis of cardiolipin by transferring a phosphatidyl group from a second CDP-diacylglycerol to PG. It requires a divalent metal cation cofactor.

## Proteins
Glycerol-3-phosphate dehydrogenase [NAD(+)], cytoplasmic (Gpd1, P13707); Glycerol-3-phosphate dehydrogenase [NAD(+)], cytoplasmic (Gpd1, Q5DTS5); 1-Acyl-sn-glycerol-3-phosphate acyltransferase epsilon (Agpat5, Q9D1E8); 1-acyl-sn-glycerol-3-phosphate acyltransferase epsilon (Agpat5, Q8CGN6); Phosphatidate cytidylyltransferase 2 (Cds2, Q99L43); Phosphatidate cytidylyltransferase 2 (Cds2, Q6NSU1); CDP-diacylglycerol--glycerol-3-phosphate 3-phosphatidyltransferase, mitochondrial (Pgs1, Q8BHF7); CDP-diacylglycerol--glycerol-3-phosphate 3-phosphatidyltransferase, mitochondrial (Pgs1, Q8R4R7); Phosphatidylglycerophosphatase and protein-tyrosine phosphatase 1 (Ptpmt1, Q66GT5); Phosphatidylglycerophosphatase and protein-tyrosine phosphatase 1 (Ptpmt1, Q9D622); Glycerol-3-phosphate acyltransferase; Cardiolipin synthase

## Genes in the diagram
Gpam, Crls1

## Metabolites
Coenzyme A; Cytidine monophosphate; Cytidine triphosphate; Dihydroxyacetone phosphate; Glycerol 3-phosphate; Heptadecanoyl-CoA; Hydrogen Ion; Isotetradecanoyl-CoA; LysoPA(i-14:0/0:0); NAD; NADH; PG(16:0/16:0); Phosphate; Pyrophosphate; Water

## Reactions among these elements
1. Dihydroxyacetone phosphate + NADH => Glycerol 3-phosphate + NAD; catalyst: Glycerol-3-phosphate dehydrogenase [NAD(+)], cytoplasmic (Gpd1)
2. Isotetradecanoyl-CoA + Glycerol 3-phosphate => Coenzyme A + LysoPA(i-14:0/0:0); catalyst: Glycerol-3-phosphate acyltransferase

## References
PMID 3027100, PMID 3755721, PMID 3015943, PMID 1721057, PMID 16682971, PMID 16141072